Pathway: Polycyclic aromatic hydrocarbon degradation - Bradyrhizobium sp. NDS-1
KEGG pathway bran00624
Organism: Bradyrhizobium sp. NDS-1 (Prokaryotes > Bacteria > Alphaproteobacteria > Bradyrhizobium)
The steps and any description are KEGG's general ones. This genome's genes are matched to them by orthology.
Only part of this genome's gene assignments is listed here.
Class: Metabolism > Xenobiotics biodegradation and metabolism

## Reactions
  3,4-Dihydroxybenzoate => 3-Carboxy-cis,cis-muconate. 3,4-Dihydroxybenzoate + Oxygen <=> 3-Carboxy-cis,cis-muconate (R01631, EC 1.13.11.3). Catalysed by protocatechuate 3,4-dioxygenase, alpha subunit: pcaG (RX330_29005), pcaG (RX330_35320); protocatechuate 3,4-dioxygenase, beta subunit: pcaH (RX330_29010), pcaH (RX330_35325).
